Lysine biosynthesis in an organism or community that the file does not name
Subsystem of Dino_base (Unsaif/metabolic_modelling_advancements), a genome-scale metabolic model of an organism or community that the file does not name. It holds 3 reactions and 2 genes.
The model file names no subsystems; reactions are grouped by the subsystem or pathway that their identifiers have in BiGG, VMH, KEGG or MetaCyc, so a group may be only a fragment of its pathway.

- Acetyl-CoA + H2O + 2,3,4,5-Tetrahydrodipicolinate => Coenzyme A + N-Acetyl-L-2-amino-6-oxopimelate in the cytosol. L-2,3,4,5-tetrahydrodipicolinate N2-acetyltransferase (EC 2.3.1.89), encoded by WP_012187428.1.
- L-Glutamate + N-Acetyl-L-2-amino-6-oxopimelate <=> 2-Oxoglutarate + N6-Acetyl-LL-2,6-diaminoheptanedioate in the cytosol. E N-acetyl-L,L-diaminopimelate aminotransferase (EC 2.6.1.-), encoded by WP_012177475.1.
- H2O + N6-Acetyl-LL-2,6-diaminoheptanedioate <=> LL-2,6-Diaminoheptanedioate + Acetate in the cytosol. N-acetyl-L,L-diaminopimelate deacetylase (EC 3.5.1.47), no gene assigned.

Genes: WP_012177475.1, WP_012187428.1